One subsystem of iECNA114_1301 (pascalaldo/bigg_models_data), a genome-scale metabolic model of an organism or community that the file does not name: 228 reactions and 177 genes (part 1 of 2).
The model file names no subsystems; reactions are grouped by the subsystem or pathway that their identifiers have in BiGG, VMH, KEGG or MetaCyc, so a group may be only a fragment of its pathway.

1. acyl-carrier protein synthase, EC 2.7.8.7
   apoprotein + CoA → acyl carrier protein + H+ + Adenosine 3',5'-bisphosphate  (cytosol)
   Genes: ECNA114_3584 or ECNA114_2636

2. 4-amino-4-deoxychorismate synthase, EC 2.6.1.85
   chorismate + L-Glutamine → 4-amino-4-deoxychorismate + L-Glutamate  (cytosol)
   Genes: ECNA114_3463 and ECNA114_1857

3. 4-aminobenzoate synthase, EC 4.1.3.38
   4-amino-4-deoxychorismate → 4-Aminobenzoate + H+ + Pyruvate  (cytosol)
   Genes: ECNA114_1153

4. dihydropteroate synthase, EC 2.5.1.15
   4-Aminobenzoate + 6-hydroxymethyl-dihydropterin pyrophosphate → Dihydropteroate + Diphosphate  (cytosol)
   Genes: ECNA114_3256

5. dihydrofolate synthase, EC 6.3.2.12, 6.3.2.17
   ATP + Dihydropteroate + L-Glutamate → ADP + 7,8-Dihydrofolate + H+ + Phosphate  (cytosol)
   Genes: ECNA114_2405

6. dihydrofolate reductase, EC 1.5.1.3
   7,8-Dihydrofolate + H+ + NADPH ⇌ NADP+ + 5,6,7,8-Tetrahydrofolate  (cytosol)
   Genes: ECNA114_1653 or ECNA114_0036

7. 1-deoxy-D-xylulose 5-phosphate synthase, EC 2.2.1.7
   Glyceraldehyde 3-phosphate + H+ + Pyruvate → CO2 + 1-deoxy-D-xylulose 5-phosphate  (cytosol)
   Genes: ECNA114_0397

8. 1-deoxy-D-xylulose reductoisomerase, EC 1.1.1.267
   1-deoxy-D-xylulose 5-phosphate + H+ + NADPH → 2-C-methyl-D-erythritol 4-phosphate + NADP+  (cytosol)
   Genes: ECNA114_0162

9. 2-C-methyl-D-erythritol 4-phosphate cytidylyltransferase, EC 2.7.7.60
   2-C-methyl-D-erythritol 4-phosphate + CTP + H+ → 4-(cytidine 5'-diphospho)-2-C-methyl-D-erythritol + Diphosphate  (cytosol)
   Genes: ECNA114_2785

10. 4-(cytidine 5'-diphospho)-2-C-methyl-D-erythritol kinase, EC 2.7.1.148
   4-(cytidine 5'-diphospho)-2-C-methyl-D-erythritol + ATP → 2-phospho-4-(cytidine 5'-diphospho)-2-C-methyl-D-erythritol + ADP + H+  (cytosol)
   Genes: ECNA114_1373

11. 2-C-methyl-D-erythritol 2,4-cyclodiphosphate synthase, EC 4.6.1.12
   2-phospho-4-(cytidine 5'-diphospho)-2-C-methyl-D-erythritol → 2-C-methyl-D-erythritol 2,4-cyclodiphosphate + CMP  (cytosol)
   Genes: ECNA114_2784

12. 2C-methyl-D-erythritol 2,4 cyclodiphosphate dehydratase
   2-C-methyl-D-erythritol 2,4-cyclodiphosphate + 2 Flavodoxin reduced + H+ → 2 flavodoxin semi oxidized + 1-hydroxy-2-methyl-2-(E)-butenyl 4-diphosphate + H2O  (cytosol)
   Genes: (ECNA114_2937 and ECNA114_2593) or (ECNA114_0623 and ECNA114_2593)

13. 1-hydroxy-2-methyl-2-(E)-butenyl 4-diphosphate reductase (dmpp), EC 1.17.1.2
   1-hydroxy-2-methyl-2-(E)-butenyl 4-diphosphate + H+ + NADH → Dimethylallyl diphosphate + H2O + NAD+  (cytosol)
   Genes: ECNA114_0013

14. dimethylallyltranstransferase, EC 2.5.1.1
   Dimethylallyl diphosphate + Isopentenyl diphosphate → Geranyl diphosphate + Diphosphate  (cytosol)
   Genes: ECNA114_0398

15. geranyltranstransferase, EC 2.5.1.10
   Geranyl diphosphate + Isopentenyl diphosphate → Farnesyl diphosphate + Diphosphate  (cytosol)
   Genes: ECNA114_0398

16. Heme O synthase, EC 2.5.1.-
   Farnesyl diphosphate + H2O + Protoheme → Heme O + Diphosphate  (cytosol)
   Genes: ECNA114_0405

17. Octaprenyl pyrophosphate synthase, EC 2.5.1.90
   Farnesyl diphosphate + 5 Isopentenyl diphosphate → all-trans-Octaprenyl diphosphate + 5 Diphosphate  (cytosol)
   Genes: ECNA114_3266

18. 1,4-dihydroxy-2-naphthoate octaprenyltransferase, EC 2.5.1.74
   1,4-Dihydroxy-2-naphthoate + H+ + all-trans-Octaprenyl diphosphate → 2-Demethylmenaquinol 8 + CO2 + Diphosphate  (cytosol)
   Genes: ECNA114_4069

19. S-adenosylmethione:2-demthylmenaquinole methyltransferase (menaquinone 8), EC 2.1.1.163
   2-Demethylmenaquinol 8 + S-Adenosyl-L-methionine → S-Adenosyl-L-homocysteine + H+ + Menaquinol 8  (cytosol)
   Genes: ECNA114_4144

20. Hydroxybenzoate octaprenyltransferase, EC 2.5.1.39
   4-Hydroxybenzoate + all-trans-Octaprenyl diphosphate → 3-Octaprenyl-4-hydroxybenzoate + Diphosphate  (cytosol)
   Genes: ECNA114_4197

21. Octaprenyl-hydroxybenzoate decarboxylase, EC 4.1.1.98
   3-Octaprenyl-4-hydroxybenzoate + H+ → 2-Octaprenylphenol + CO2  (cytosol)
   Genes: ECNA114_4152 and ECNA114_2401

22. 2-Octaprenylphenol hydroxylase
   2-Octaprenylphenol + 0.5 O2 → 2-Octaprenyl-6-hydroxyphenol  (cytosol)
   Genes: ECNA114_4146

23. 2-octaprenyl-6-hydroxyphenol methylase, EC 2.1.1.222
   2-Octaprenyl-6-hydroxyphenol + S-Adenosyl-L-methionine → 2-Octaprenyl-6-methoxyphenol + S-Adenosyl-L-homocysteine + H+  (cytosol)
   Genes: ECNA114_2324

24. 2-octaprenyl-6-methoxyphenol hydroxylase
   2-Octaprenyl-6-methoxyphenol + 0.5 O2 → 2-Octaprenyl-6-methoxy-1,4-benzoquinol  (cytosol)
   Genes: ECNA114_2950

25. 2-Octaprenyl-6-methoxy-benzoquinol methylase, EC 2.1.1.201
   2-Octaprenyl-6-methoxy-1,4-benzoquinol + S-Adenosyl-L-methionine → 2-Octaprenyl-3-methyl-6-methoxy- 1,4-benzoquinol + S-Adenosyl-L-homocysteine + H+  (cytosol)
   Genes: ECNA114_4144

26. 2-Octaprenyl-3-methyl-6-methoxy-1,4-benzoquinol hydroxylase
   2-Octaprenyl-3-methyl-6-methoxy- 1,4-benzoquinol + 0.5 O2 → 2-Octaprenyl-3-methyl-5-hydroxy-6-methoxy-1,4-benzoquinol  (cytosol)
   Genes: ECNA114_0601

27. 3-Dimethylubiquinonol 3-methyltransferase, EC 2.1.1.64
   2-Octaprenyl-3-methyl-5-hydroxy-6-methoxy-1,4-benzoquinol + S-Adenosyl-L-methionine → S-Adenosyl-L-homocysteine + H+ + Ubiquinol-8  (cytosol)
   Genes: ECNA114_2324

28. 2-Octaprenyl-3-methyl-6-methoxy-1,4-benzoquinol hydroxylase (anaerobic)
   2-Octaprenyl-3-methyl-6-methoxy- 1,4-benzoquinol + 2 ATP + 3 H2O + NAD+ → 2-Octaprenyl-3-methyl-5-hydroxy-6-methoxy-1,4-benzoquinol + 2 ADP + 3 H+ + NADH + 2 Phosphate  (cytosol)

29. 2-octaprenyl-6-methoxyphenol hydroxylase (anaerobic)
   2-Octaprenyl-6-methoxyphenol + 2 ATP + 3 H2O + NAD+ → 2-Octaprenyl-6-methoxy-1,4-benzoquinol + 2 ADP + 3 H+ + NADH + 2 Phosphate  (cytosol)

30. 2-Octaprenylphenol hydroxylase (anaerobic)
   2-Octaprenylphenol + 2 ATP + 3 H2O + NAD+ → 2-Octaprenyl-6-hydroxyphenol + 2 ADP + 3 H+ + NADH + 2 Phosphate  (cytosol)

31. Undecaprenyl diphosphate synthase, EC 2.5.1, 2.5.1.31, 2.5.1.
   Farnesyl diphosphate + 8 Isopentenyl diphosphate → 8 Diphosphate + Undecaprenyl diphosphate  (cytosol)
   Genes: ECNA114_0163

32. isopentenyl-diphosphate D-isomerase, EC 5.3.3.2
   Isopentenyl diphosphate ⇌ Dimethylallyl diphosphate  (cytosol)
   Genes: ECNA114_2930

33. 1-hydroxy-2-methyl-2-(E)-butenyl 4-diphosphate reductase (ipdp), EC 1.17.1.2
   1-hydroxy-2-methyl-2-(E)-butenyl 4-diphosphate + H+ + NADH → H2O + Isopentenyl diphosphate + NAD+  (cytosol)
   Genes: ECNA114_0013

34. 2C methyl D erythritol 2 4 cyclodiphosphate dehydratase
   2-C-methyl-D-erythritol 2,4-cyclodiphosphate + NADH → 1-hydroxy-2-methyl-2-(E)-butenyl 4-diphosphate + H2O + NAD+  (cytosol)
   Genes: ECNA114_2593

35. Pyridoxine 5'-phosphate synthase
   1-deoxy-D-xylulose 5-phosphate + NAD+ + O-Phospho-4-hydroxy-L-threonine → CO2 + 2 H2O + H+ + NADH + Pyridoxine 5'-phosphate + Phosphate  (cytosol)
   Genes: ECNA114_0042 and ECNA114_2637

36. pyridoxine 5'-phosphate oxidase (anaerboic
   NAD+ + Pyridoxine 5'-phosphate → H+ + NADH + Pyridoxal 5'-phosphate  (cytosol)

37. D-alanine transaminase
   D-Alanine + Pyridoxal 5'-phosphate → Pyridoxamine 5'-phosphate + Pyruvate  (cytosol)
   Genes: ECNA114_2624 or ECNA114_0812

38. hypothetical enyme, EC 3.1.3.74
   H2O + Pyridoxamine 5'-phosphate → Phosphate + Pyridoxamine  (cytosol)

39. pyridoxamine kinase, EC 2.7.1.35
   ATP + Pyridoxamine → ADP + H+ + Pyridoxamine 5'-phosphate  (cytosol)
   Genes: ECNA114_2495

40. pyridoxamine 5'-phosphate oxidase, EC 1.4.3.5
   H2O + O2 + Pyridoxamine 5'-phosphate → Hydrogen peroxide + Ammonium + Pyridoxal 5'-phosphate  (cytosol)
   Genes: ECNA114_1686

41. alanine transaminase
   L-Alanine + Pyridoxal 5'-phosphate → Pyridoxamine 5'-phosphate + Pyruvate  (cytosol)
   Genes: ECNA114_0812 or ECNA114_2624

42. Pyridoxal 5-phosphate phosphatase, EC 3.1.3.74
   H2O + Pyridoxal 5'-phosphate → Phosphate + Pyridoxal  (cytosol)
   Genes: ECNA114_0424 or ECNA114_4118 or ECNA114_0697

43. pyridoxal kinase, EC 2.7.1.35
   ATP + Pyridoxal → ADP + H+ + Pyridoxal 5'-phosphate  (cytosol)
   Genes: ECNA114_1684 or ECNA114_2495

44. pyridoxine 5'-phosphate oxidase, EC 1.4.3.5
   O2 + Pyridoxine 5'-phosphate → Hydrogen peroxide + Pyridoxal 5'-phosphate  (cytosol)
   Genes: ECNA114_1686

45. Pyridoxine 5-phosphate phosphatase, EC 3.1.3.74
   H2O + Pyridoxine 5'-phosphate → Phosphate + Pyridoxine  (cytosol)
   Genes: ECNA114_0697

46. pyridoxine kinase, EC 2.7.1.35
   ATP + Pyridoxine → ADP + H+ + Pyridoxine 5'-phosphate  (cytosol)
   Genes: ECNA114_2495

47. thiazole phosphate synthesis
   ATP + dehydroglycine + 1-deoxy-D-xylulose 5-phosphate + H+ + IscS with bound sulfur + NADPH → 4-Methyl-5-(2-phosphoethyl)-thiazole + AMP + CO2 + 2 H2O + IscS sulfur acceptor protein + NADP+ + Diphosphate  (cytosol)
   Genes: ECNA114_2609 and thiF and ECNA114_3432 and ECNA114_0400 and thiS

48. thiamine-phosphate diphosphorylase, EC 2.5.1.3
   2-Methyl-4-amino-5-hydroxymethylpyrimidine diphosphate + 4-Methyl-5-(2-phosphoethyl)-thiazole + H+ → Diphosphate + Thiamin monophosphate  (cytosol)
   Genes: ECNA114_3430

49. thiamine-phosphate kinase, EC 2.7.4.16
   ATP + Thiamin monophosphate → ADP + Thiamine diphosphate  (cytosol)
   Genes: ECNA114_0394

50. thiamin pyrophosphatase, EC 3.6.1, 3.6.1.-, 3.6.1.15
   H2O + Thiamine diphosphate → H+ + Phosphate + Thiamin monophosphate  (cytosol)
   Genes: ECNA114_1192

51. ThDP adenylyl transferase, EC 2.7.7
   ADP + H+ + Thiamine diphosphate → adenosine thiamine triphosphate + Phosphate  (cytosol)

52. ISC Cysteine desulfuration
   L-Cysteine + IscS sulfur acceptor protein → L-Alanine + IscS with bound sulfur  (cytosol)
   Genes: ECNA114_2609

53. 8-amino-7-oxononanoate synthase, EC 2.3.1.47
   L-Alanine + Pimeloyl-[acyl-carrier protein] → 8-Amino-7-oxononanoate + acyl carrier protein + CO2  (cytosol)
   Genes: ECNA114_0708

54. adenosylmethionine-8-amino-7-oxononanoate transaminase, EC 2.6.1.62
   8-Amino-7-oxononanoate + S-Adenosyl-L-methionine ⇌ S-Adenosyl-4-methylthio-2-oxobutanoate + 7,8-Diaminononanoate  (cytosol)
   Genes: ECNA114_0706

55. dethiobiotin synthase, EC 6.3.3.3
   ATP + CO2 + 7,8-Diaminononanoate → ADP + Dethiobiotin + 3 H+ + Phosphate  (cytosol)
   Genes: ECNA114_0710

56. Biotin synthase
   [2Fe-2S] iron-sulfur cluster + S-Adenosyl-L-methionine + Dethiobiotin → [2Fe-1S] desulfurated iron-sulfur cluster + Biotin + 5'-Deoxyadenosine + H+ + L-Methionine  (cytosol)
   Genes: ECNA114_0707

57. ISC [2Fe-2S] regeneration
   [2Fe-1S] desulfurated iron-sulfur cluster + IscS with bound sulfur + IscU scaffold protein → 4 H+ + IscS sulfur acceptor protein + IscU with bound [2Fe-2S] cluster  (cytosol)
   Genes: ECNA114_2609 and ECNA114_2608

58. ISC [2Fe-2S] Synthesis II
   FADH2 + 2 Fe2+ + 2 IscS with bound sulfur + IscU with bound [2Fe-2S] cluster → FAD + 6 H+ + 2 IscS sulfur acceptor protein + IscU with two bound [2Fe-2S] clusters  (cytosol)
   Genes: ECNA114_3943 and ECNA114_2609 and ECNA114_2608

59. ISC [4Fe-4S] Reduction
   FADH2 + 2 H+ + IscU with two bound [2Fe-2S] clusters → FAD + IscU with bound [4Fe-4S] cluster  (cytosol)
   Genes: ECNA114_2608

60. ISC [4Fe-4S] Transfer
   4 H+ + IscU with bound [4Fe-4S] cluster → [4Fe-4S] iron-sulfur cluster + IscU scaffold protein  (cytosol)
   Genes: ECNA114_2607 and ECNA114_2608

61. iron-sulfur cluster damage (peroxide, spontaneous)
   2 [4Fe-4S] iron-sulfur cluster + Hydrogen peroxide + 2 H+ → 2 [3Fe-4S] damaged iron-sulfur cluster + 2 Fe3+ + 2 H2O  (cytosol)
   Genes: none (spontaneous)

62. iron-sulfur cluster repair
   [3Fe-4S] damaged iron-sulfur cluster + Fe2+ → [4Fe-4S] iron-sulfur cluster  (cytosol)
   Genes: ECNA114_4432

63. iron-sulfur cluster damage (nitrous oxide, spontaneous)
   2 [4Fe-4S] iron-sulfur cluster + 2 H+ + 2 Nitric oxide → 2 [3Fe-4S] damaged iron-sulfur cluster + 2 Fe3+ + H2O + Nitrous oxide  (cytosol)
   Genes: none (spontaneous)

64. Fe(III) reduction
   FADH2 + 2 Fe3+ → FAD + 2 Fe2+ + 2 H+  (cytosol)
   Genes: ECNA114_4153

65. Ferrochelatase, EC 4.99.1.1
   Fe2+ + Protoporphyrin → 2 H+ + Protoheme  (cytosol)
   Genes: ECNA114_0454

66. ISC [2Fe-2S] Synthesis
   FADH2 + 2 Fe2+ + 2 IscS with bound sulfur + IscU scaffold protein → FAD + 6 H+ + 2 IscS sulfur acceptor protein + IscU with bound [2Fe-2S] cluster  (cytosol)
   Genes: ECNA114_3943 and ECNA114_2609 and ECNA114_2608

67. ISC [2Fe-2S] Transfer
   4 H+ + IscU with bound [2Fe-2S] cluster → [2Fe-2S] iron-sulfur cluster + IscU scaffold protein  (cytosol)
   Genes: ECNA114_2607 and ECNA114_2608

68. SUF [2Fe-2S] Synthesis
   ATP + FADH2 + 2 Fe2+ + H2O + SufBCD scaffold complex + 2 SufSE with bound sulfur → ADP + FAD + 7 H+ + Phosphate + SufBCD with bound [2Fe-2S] cluster + 2 SufSE sulfur acceptor complex  (cytosol)
   Genes: ECNA114_3943 and ECNA114_1730 and ECNA114_1729 and ECNA114_1728 and ECNA114_1726 and ECNA114_1727

69. SUF [2Fe-2S] Synthesis II
   ATP + FADH2 + 2 Fe2+ + H2O + SufBCD with bound [2Fe-2S] cluster + 2 SufSE with bound sulfur → ADP + FAD + 7 H+ + Phosphate + SufBCD with two bound [2Fe-2S] clusters + 2 SufSE sulfur acceptor complex  (cytosol)
   Genes: ECNA114_3943 and ECNA114_1730 and ECNA114_1729 and ECNA114_1728 and ECNA114_1726 and ECNA114_1727

70. SUF [4Fe-4S] Reduction
   FADH2 + 2 H+ + SufBCD with two bound [2Fe-2S] clusters → FAD + SufBCD with bound [4Fe-4S] cluster  (cytosol)
   Genes: ECNA114_1730 and ECNA114_1729 and ECNA114_1728

71. SUF [4Fe-4S] Transfer
   4 H+ + SufBCD with bound [4Fe-4S] cluster → [4Fe-4S] iron-sulfur cluster + SufBCD scaffold complex  (cytosol)
   Genes: ECNA114_1731 and ECNA114_1730 and ECNA114_1729 and ECNA114_1728

72. Lipoate synthase
   [4Fe-4S] iron-sulfur cluster + 2 S-Adenosyl-L-methionine + H+ + NAD+ + octanoate (protein bound) → [2Fe-2S] iron-sulfur cluster + 2 5'-Deoxyadenosine + 2 Fe2+ + lipoate (protein bound) + 2 L-Methionine + NADH  (cytosol)
   Genes: ECNA114_0567

73. 5'-deoxyadenosine nuclosidase
   5'-Deoxyadenosine + H2O → 5'-deoxyribose + Adenine  (cytosol)
   Genes: ECNA114_0150

74. sirohydrochlorin ferrochelatase, EC 4.99.1.4
   Fe2+ + sirohydrochlorin → 3 H+ + Siroheme  (cytosol)
   Genes: ECNA114_3470

75. SUF [2Fe-2S] regeneration
   [2Fe-1S] desulfurated iron-sulfur cluster + ATP + H2O + SufBCD scaffold complex + SufSE with bound sulfur → ADP + 5 H+ + Phosphate + SufBCD with bound [2Fe-2S] cluster + SufSE sulfur acceptor complex  (cytosol)
   Genes: ECNA114_1730 and ECNA114_1729 and ECNA114_1728 and ECNA114_1726 and ECNA114_1727

76. SUF [2Fe-2S] Transfer
   4 H+ + SufBCD with bound [2Fe-2S] cluster → [2Fe-2S] iron-sulfur cluster + SufBCD scaffold complex  (cytosol)
   Genes: ECNA114_1731 and ECNA114_1730 and ECNA114_1729 and ECNA114_1728

77. SUF Cysteine desulfuration
   L-Cysteine + SufSE sulfur acceptor complex → L-Alanine + SufSE with bound sulfur  (cytosol)
   Genes: ECNA114_1726 and ECNA114_1727

78. MoaD sulfuration (nadh, assumed)
   IscS with bound sulfur + MoaD Protein with bound AMP + NADH → AMP + IscS sulfur acceptor protein + MoaD Protein with thiocarboxylate + NAD+  (cytosol)
   Genes: ECNA114_2609 and ECNA114_0716

79. molybdopterin synthase
   cyclic pyranopterin monophosphate + Cu2+ + 2 MoaD Protein with thiocarboxylate → 5 H+ + 2 MoaD Protein with carboxylate + molybdopterin  (cytosol)
   Genes: ECNA114_0716 and ECNA114_0717

80. molybdopterin synthase sulfurylase
   ATP + H+ + MoaD Protein with carboxylate → MoaD Protein with bound AMP + Diphosphate  (cytosol)
   Genes: ECNA114_0768

81. molybdopterin adenylyltransferase, EC 2.7.7.75
   ATP + H+ + molybdopterin → adenylated molybdopterin + Diphosphate  (cytosol)
   Genes: ECNA114_4653

82. bis-molybdenum cofactor synthase
   molybdenum cofactor + adenylated molybdopterin → AMP + bis-molybdenum cofactor + Cu2+  (cytosol)
   Genes: ECNA114_0769

83. bis-molybdopterin guanine dinucleotide synthase (single GDP)
   bis-molybdenum cofactor + GTP + H+ → bis-molybdopterin mono-guanine dinucleotide + Diphosphate  (cytosol)
   Genes: ECNA114_3955

84. bis-molybdopterin guanine dinucleotide synthase
   bis-molybdopterin mono-guanine dinucleotide + GTP + H+ → bis-molybdopterin guanine dinucleotide + Diphosphate  (cytosol)
   Genes: ECNA114_3955

85. tungsten bispterin cofactor synthase
   adenylated molybdopterin + tungsten binding cofactor → AMP + tungsten bispterin cofactor + Cu2+  (cytosol)
   Genes: ECNA114_0769

86. tungsten bispterin guanine dinucleotide synthase (single GDP)
   tungsten bispterin cofactor + GTP + H+ → tungsten bispterin cofactor mono-guanine dinucleotide + Diphosphate  (cytosol)
   Genes: ECNA114_3955

87. tungsten bispterin guanine dinucleotide synthase
   tungsten bispterin cofactor mono-guanine dinucleotide + GTP + H+ → tungsten bispterin cofactor guanine dinucleotide + Diphosphate  (cytosol)
   Genes: ECNA114_3955

88. molybdenum cofactor synthase
   2 H+ + Molybdate + adenylated molybdopterin → AMP + Cu2+ + H2O + molybdenum cofactor  (cytosol)
   Genes: ECNA114_0769

89. molybdopterin cytidine dinucleotide synthase
   CTP + H+ + molybdenum cofactor → molybdopterin cytosine dinucleotide + Diphosphate  (cytosol)
   Genes: ECNA114_2918

90. molybdopterin guanine dinucleotide synthase
   GTP + H+ + molybdenum cofactor → molybdopterin guanine dinucleotide + Diphosphate  (cytosol)
   Genes: ECNA114_3955

91. tungsten pterin cofactor synthase
   2 H+ + adenylated molybdopterin + tungstate → AMP + Cu2+ + H2O + tungsten binding cofactor  (cytosol)
   Genes: ECNA114_0769

92. thiazole phosphate synthesis
   ATP + L-Cysteine + 1-deoxy-D-xylulose 5-phosphate + L-Tyrosine → 4-Hydroxy-benzyl-alcohol + 4-Methyl-5-(2-phosphoethyl)-thiazole + L-Alanine + AMP + CO2 + H2O + H+ + Diphosphate  (cytosol)
   Genes: ECNA114_2609 and thiF and (ECNA114_3432 and ECNA114_3431) and ECNA114_0400 and thiS

93. gamma-glutamylcysteine synthetase, EC 6.3.2.2
   ATP + L-Cysteine + L-Glutamate → ADP + gamma-L-Glutamyl-L-cysteine + H+ + Phosphate  (cytosol)
   Genes: ECNA114_2723

94. glutathione synthetase, EC 6.3.2.3
   ATP + gamma-L-Glutamyl-L-cysteine + Glycine → ADP + Reduced glutathione + H+ + Phosphate  (cytosol)
   Genes: ECNA114_2995

95. formaldehyde glutathione ligase (spontaneous), EC 4.4.1.22
   Formaldehyde + Reduced glutathione ⇌ hydroxymethylglutathione  (cytosol)
   Genes: none (spontaneous)

96. formaldehyde dehydrogenase, EC 1.1.1, 1.1.1.284
   hydroxymethylglutathione + NAD+ ⇌ S-Formylglutathione + H+ + NADH  (cytosol)
   Genes: ECNA114_0339

97. S-Formylglutathione hydralase, EC 3.1.2.12
   S-Formylglutathione + H2O → Formate + Reduced glutathione + H+  (cytosol)
   Genes: ECNA114_2245 or ECNA114_0338

98. glutathione oxidoreductase, EC 1.8.1.7
   Oxidized glutathione + H+ + NADPH ⇌ 2 Reduced glutathione + NADP+  (cytosol)
   Genes: ECNA114_3610

99. Glutamyl-tRNA synthetase, EC 6.1.1, 6.1.1.17, 6.1.1.24
   ATP + L-Glutamate + tRNA (Glu) → AMP + L-Glutamyl-tRNA(Glu) + Diphosphate  (cytosol)
   Genes: ECNA114_2478

100. glutamyl-tRNA reductase, EC 1.2.1.70
   L-Glutamyl-tRNA(Glu) + H+ + NADPH → L-Glutamate 1-semialdehyde + NADP+ + tRNA (Glu)  (cytosol)
   Genes: ECNA114_1375

101. glutamate-1-semialdehyde aminotransferase, EC 5.4.3.8
   L-Glutamate 1-semialdehyde ⇌ 5-Amino-4-oxopentanoate  (cytosol)
   Genes: ECNA114_0145

102. porphobilinogen synthase, EC 4.2.1.24
   2 5-Amino-4-oxopentanoate → 2 H2O + H+ + Porphobilinogen  (cytosol)
   Genes: ECNA114_0346

103. hydroxymethylbilane synthase, EC 2.5.1.61, 4.3.1.8
   H2O + 4 Porphobilinogen → Hydroxymethylbilane + 4 Ammonium  (cytosol)
   Genes: ECNA114_3941

104. uroporphyrinogen-III synthase, EC 4.2.1.75
   Hydroxymethylbilane → H2O + Uroporphyrinogen III  (cytosol)
   Genes: ECNA114_3940

105. uroporphyrinogen methyltransferase, EC 2.1.1.107
   2 S-Adenosyl-L-methionine + Uroporphyrinogen III → 2 S-Adenosyl-L-homocysteine + dihydrosirohydrochlorin + H+  (cytosol)
   Genes: ECNA114_3939 or ECNA114_3470

106. sirohydrochlorin dehydrogenase (NAD), EC 1.3.1.76
   dihydrosirohydrochlorin + NAD+ → H+ + NADH + sirohydrochlorin  (cytosol)
   Genes: ECNA114_3470

107. Sirohydrochlorin cobaltochelatase, EC 4.99.1.3
   Co2+ + dihydrosirohydrochlorin → Cobalt-precorrin-2 + 2 H+  (cytosol)
   Genes: ECNA114_3470

108. uroporphyrinogen decarboxylase (uroporphyrinogen III), EC 4.1.1.37
   4 H+ + Uroporphyrinogen III → 4 CO2 + Coproporphyrinogen III  (cytosol)
   Genes: ECNA114_3426

109. coproporphyrinogen oxidase (O2 required), EC 1.3.3.3
   Coproporphyrinogen III + 2 H+ + O2 → 2 CO2 + 2 H2O + Protoporphyrinogen IX  (cytosol)
   Genes: ECNA114_2511

Subsystem: Cofactor and Prosthetic Group Biosynthesis